Glyoxylate and dicarboxylate metabolism in Azoarcus olearius
Subsystem of KBase model GCF_001682385.1, a genome-scale metabolic model of Azoarcus olearius. It holds 14 reactions and 16 genes.
The model file names no subsystems; reactions are grouped by the subsystem or pathway that their identifiers have in BiGG, VMH, KEGG or MetaCyc, so a group may be only a fragment of its pathway.

1. (R)-Glycerate:NAD+ oxidoreductase, EC 1.1.1.60
   NAD + Glycerate ⇌ NADH + H+ + Tartronate semialdehyde  (cytosol)
   Genes: dqs_RS17265 and dqs_RS17260

2. hydroxypyruvate aldose-ketose-isomerase, EC 5.3.1.22
   Hydroxypyruvate ⇌ Tartronate semialdehyde  (cytosol)
   Genes: dqs_RS06260

3. (R)-Glycerate:NADP+ oxidoreductase, EC 1.1.1.60
   NADP + Glycerate ⇌ NADPH + H+ + Tartronate semialdehyde  (cytosol)
   Genes: dqs_RS17265 and dqs_RS17260

4. isocitrate glyoxylate-lyase (succinate-forming), EC 4.1.3.1
   Isocitrate ⇌ Succinate + Glyoxalate  (cytosol)
   Genes: dqs_RS06045

5. aldehyde dehydrogenase (glyoxylate, NAD)
   H2O + NAD + Glyoxalate ⇌ NADH + 2 H+ + Oxalate  (cytosol)
   Genes: dqs_RS15180 and dqs_RS01150 and dqs_RS15720

6. (R)-3-Hydroxybutanoyl-CoA:NADP+ oxidoreductase, EC 1.1.1.36
   NADP + (R)-3-Hydroxybutanoyl-CoA ⇌ NADPH + H+ + Acetoacetyl-CoA  (cytosol)
   Genes: dqs_RS05530 and dqs_RS05535

7. hydrogen-peroxide:hydrogen-peroxide oxidoreductase, EC 1.11.1.21, 1.11.1.6
   2 H2O2 → 2 H2O + O2  (cytosol)
   Genes: dqs_RS15405 and dqs_RS19285

8. tartrate dehydrogenase, EC 1.1.1.93
   NAD + Tartrate ⇌ NADH + H+ + Oxaloglycolate  (cytosol)
   Genes: dqs_RS19705

9. meso-Tartaric acid:NAD+ oxidoreductase, EC 1.1.1.93
   NAD + meso-Tartrate ⇌ NADH + H+ + Oxaloglycolate  (cytosol)
   Genes: dqs_RS19705

10. 10-Formyltetrahydrofolate amidohydrolase, EC 3.5.1.10
   H2O + 10-Formyltetrahydrofolate → Formate + H+ + Tetrahydrofolate  (cytosol)
   Genes: dqs_RS19155

11. Formate:NAD+ oxidoreductase, EC 1.17.1.9, 1.2.1.2
   NAD + Formate → NADH + CO2  (cytosol)
   Genes: dqs_RS17905

12. 2-Phosphoglycolate phosphohydrolase, EC 3.1.3.18
   H2O + 2-Phosphoglycolate → Phosphate + Glycolate  (cytosol)
   Genes: dqs_RS17075

13. Glycolate:oxygen 2-oxidoreductase, EC 1.1.3.15
   O2 + Glycolate → H2O2 + Glyoxalate  (cytosol)
   Genes: dqs_RS05410

14. glycolaldehyde:NAD+ oxidoreductase, EC 1.2.1.21
   H2O + NAD + Glycolaldehyde → NADH + 2 H+ + Glycolate  (cytosol)